Lactobacillus helveticus CIRM-BIA 953 (Tjmoutinho/Lactobacillus): Reactions with no subsystem (part 2 of 2)
Organism: Lactobacillus helveticus
279 reactions and 200 genes.

reaction | equation | compartment | EC | gene rule | PMID
rxn05372_c: 10-methyl-3-oxo-dodecanoyl-ACP:NADP+ oxidoreductase | NADPH + H+ + 10-methyl-3-oxo-dodecanoyl-ACP -> NADP + 10-methyl-3-hydroxy-dodecanoyl-ACP | cytosol | 1.1.1.0 | - | -
rxn05373_c: 10-methyl-3-hydroxy-dodecanoyl-ACP hydro-lyase | 10-methyl-3-hydroxy-dodecanoyl-ACP -> H2O + 10-methyl-trans-dodec-2-enoyl-ACP | cytosol | 4.2.1.0 | - | -
rxn05436_c: 10-methyl-trans-dodec-2-enoyl-ACP:NAD+ oxidoreductase (A-specific) | NADH + H+ + 10-methyl-trans-dodec-2-enoyl-ACP -> NAD + 10-methyl-dodecanoyl-ACP | cytosol | 1.3.1.0 | 1226335_._3_._peg_._1746 | -
rxn05375_c: 10-methyl-dodecanoyl-ACP:malonyl-[acyl-carrier-protein] C-acyltransferase (decarboxylating) | Malonyl-acyl-carrierprotein- + 10-methyl-dodecanoyl-ACP -> CO2 + ACP + 12-methyl-3-oxo-tetra-decanoyl-ACP | cytosol | 2.3.1.0 | 1226335_._3_._peg_._1736 and 1226335_._3_._peg_._1740 | -
rxn05376_c: 12-methyl-3-oxo-tetra-decanoyl-ACP:NADP+ oxidoreductase | NADPH + H+ + 12-methyl-3-oxo-tetra-decanoyl-ACP -> NADP + 12-methyl-3-hydroxy-tetra-decanoyl-ACP | cytosol | 1.1.1.0 | - | -
rxn05377_c: 12-methyl-3-hydroxy-tetra-decanoyl-ACP hydro-lyase | 12-methyl-3-hydroxy-tetra-decanoyl-ACP -> H2O + 12-methyl-trans-tetra-dec-2-enoyl-ACP | cytosol | 4.2.1.0 | - | -
rxn05437_c: 12-methyl-trans-tetra-dec-2-enoyl-ACP:NAD+ oxidoreductase (A-specific) | NADH + H+ + 12-methyl-trans-tetra-dec-2-enoyl-ACP -> NAD + 12-methyl-tetra-decanoyl-ACP | cytosol | 1.3.1.0 | 1226335_._3_._peg_._1746 | -
rxn05379_c: 12-methyl-tetra-decanoyl-ACP:malonyl-[acyl-carrier-protein] C-acyltransferase (decarboxylating) | Malonyl-acyl-carrierprotein- + 12-methyl-tetra-decanoyl-ACP -> CO2 + ACP + 14-methyl-3-oxo-hexa-decanoyl-ACP | cytosol | 2.3.1.0 | 1226335_._3_._peg_._1736 and 1226335_._3_._peg_._1740 | -
rxn05380_c: 14-methyl-3-oxo-hexa-decanoyl-ACP:NADP+ oxidoreductase | NADPH + H+ + 14-methyl-3-oxo-hexa-decanoyl-ACP -> NADP + 14-methyl-3-hydroxy-hexa-decanoyl-ACP | cytosol | 1.1.1.0 | - | -
rxn05381_c: 14-methyl-3-hydroxy-hexa-decanoyl-ACP hydro-lyase | 14-methyl-3-hydroxy-hexa-decanoyl-ACP -> H2O + 14-methyl-trans-hexa-dec-2-enoyl-ACP | cytosol | 4.2.1.0 | - | -
rxn05438_c: 14-methyl-trans-hexa-dec-2-enoyl-ACP:NAD+ oxidoreductase (A-specific) | NADH + H+ + 14-methyl-trans-hexa-dec-2-enoyl-ACP -> NAD + 14-methyl-hexa-decanoyl-ACP | cytosol | 1.3.1.0 | 1226335_._3_._peg_._1746 | -
rxn13783_c: DNA replication | -> DNA replication | cytosol | - | (1226335_._3_._peg_._1655 or 1226335_._3_._peg_._2023 or 1226335_._3_._peg_._2094) and (1226335_._3_._peg_._1886 or 1226335_._3_._peg_._870) and (1226335_._3_._peg_._2402 or 1226335_._3_._peg_._498) and 1226335_._3_._peg_._1275 and 1226335_._3_._peg_._1281 and 1226335_._3_._peg_._1648 and 1226335_._3_._peg_._1649 and 1226335_._3_._peg_._1652 and 1226335_._3_._peg_._1653 and 1226335_._3_._peg_._2175 and 1226335_._3_._peg_._2244 and 1226335_._3_._peg_._2266 and 1226335_._3_._peg_._2408 and 1226335_._3_._peg_._2409 and 1226335_._3_._peg_._2416 and 1226335_._3_._peg_._246 and 1226335_._3_._peg_._825 and 1226335_._3_._peg_._826 and 1226335_._3_._peg_._988 | -
rxn00771_c: ATP:D-ribose-5-phosphate 1-phosphotransferase | ATP + H+ + ribose-5-phosphate <-> ADP + Ribose 1,5-bisphosphate | cytosol | 2.7.1.18 | 1226335_._3_._peg_._563 | -
rxn10225_c: isohexadecanoyl-phosphatidate cytidylyltransferase | CTP + 1,2-diisohexadecanoyl-sn-glycerol 3-phosphate <-> PPi + H+ + CDP-1,2-diisohexadecanoylglycerol | cytosol | 2.7.7.41 | 1226335_._3_._peg_._2294 | -
rxn03463_c: rxn03463 | CMP-N-acetylneuraminate + GT1a <-> CMP + H+ + GQ1 | cytosol | 2.4.99.8 | 1226335_._3_._peg_._2238 | -
rxn03465_c: Acylneuraminyl hydrolase | Neu5Ac + GT1b <-> H2O + GQ1 | cytosol | 3.2.1.18 | 1226335_._3_._peg_._216 or 1226335_._3_._peg_._217 | -
rxn00816_c: Lactose galactohydrolase | H2O + LACT <-> D-Glucose + Galactose | cytosol | 3.2.1.108, 3.2.1.23 | 1226335_._3_._peg_._23 or (1226335_._3_._peg_._15 or 1226335_._3_._peg_._16) or 1226335_._3_._peg_._24 or (1226335_._3_._peg_._15 or 1226335_._3_._peg_._16) | -
rxn08934_c: Maltodextrin glucosidase (maltopentaose) | H2O + Maltopentaose <-> D-Glucose + Maltotetraose | cytosol | - | 1226335_._3_._peg_._1414 | -
rxn08935_c: Maltodextrin glucosidase (maltohexaose) | H2O + Maltohexaose <-> D-Glucose + Maltopentaose | cytosol | - | 1226335_._3_._peg_._1414 | -
rxn08933_c: Maltodextrin glucosidase (maltotetraose) | H2O + Maltotetraose <-> D-Glucose + Amylotriose | cytosol | - | 1226335_._3_._peg_._1414 | -
rxn00223_c: D-glucose aldose-ketose-isomerase | D-Glucose <-> D-Fructose | cytosol | 5.3.1.5 | 1226335_._3_._peg_._866 | -
rxn08936_c: Maltodextrin glucosidase (maltoheptaose) | H2O + Maltoheptaose <-> D-Glucose + Maltohexaose | cytosol | - | 1226335_._3_._peg_._1414 | -
rxn09978_c: beta-glucosidase (methyl-alpha-D-glucoside) | H2O + alpha-Methyl-D-glucoside <-> D-Glucose + Methanol | cytosol | 3.2.1.21 | 1226335_._3_._peg_._216 or 1226335_._3_._peg_._217 | -
rxn09979_c: beta-glucosidase | H2O + beta-Methylglucoside <-> D-Glucose + Methanol | cytosol | 3.2.1.21 | 1226335_._3_._peg_._216 or 1226335_._3_._peg_._217 | -
rxn03462_c: Gal-beta1->3GalNAc-beta1->4Gal-beta1->4Glc-beta1->1'Cer galactohydrolase | H2O + GA1 <-> Galactose + GA2 | cytosol | 3.2.1.23 | 1226335_._3_._peg_._15 or 1226335_._3_._peg_._16 | -
rxn06752_c: rxn06752 | H2O + GM2 <-> Neu5Ac + GA2 | cytosol | 3.2.1.18 | 1226335_._3_._peg_._216 or 1226335_._3_._peg_._217 | -
rxn06394_c: rxn06394 | Neu5Ac + LacCer <-> H2O + GM3 | cytosol | 3.2.1.18 | 1226335_._3_._peg_._216 or 1226335_._3_._peg_._217 | -
rxn03467_c: rxn03467 | H2O + GT1b <-> Neu5Ac + GD1b | cytosol | 3.2.1.18 | 1226335_._3_._peg_._216 or 1226335_._3_._peg_._217 | -
rxn06760_c: rxn06760 | Neu5Ac + GM1 <-> H2O + GD1a | cytosol | 3.2.1.18 | 1226335_._3_._peg_._216 or 1226335_._3_._peg_._217 | -
rxn03185_c: rxn03185 | CMP-N-acetylneuraminate + GD1a <-> CMP + H+ + GT1b | cytosol | 2.4.99.8 | 1226335_._3_._peg_._2238 | -
rxn06759_c: rxn06759 | CMP-N-acetylneuraminate + GM1 <-> CMP + H+ + GD1b | cytosol | 2.4.99.8 | 1226335_._3_._peg_._2238 | -
rxn05814_c: ATP:nucleoside-phosphate phosphotransferase | ATP + Nucleoside phosphate <-> ADP + NDP | cytosol | 2.7.4.4 | 1226335_._3_._peg_._2242 | -
rxn00953_c: L-Serine hydro-lyase (adding homocysteine) | L-Serine + Homocysteine <-> H2O + Cystathionine | cytosol | 4.2.1.22 | 1226335_._3_._peg_._182 or 1226335_._3_._peg_._182 | -
rxn08308_c: CDP-diacylglycerol synthetase (n-C14:1) | CTP + 1,2-ditetradec-7-enoyl-sn-glycerol 3-phosphate <-> PPi + H+ + CDP-1,2-ditetradec-7-enoylglycerol | cytosol | 2.7.7.41 | 1226335_._3_._peg_._2294 | -
rxn05733_c: O3-acetyl-L-serine:thiosulfate 2-amino-2-carboxyethyltransferase (reducing, L-cysteine-forming) | H2S2O3 + O-Acetyl-L-serine + trdrd -> Acetate + H+ + Sulfite + L-Cysteine + trdox | cytosol | 2.5.1.47, 2.5.1.49 | 1226335_._3_._peg_._1168 | -
rxn00265_c: citrate oxaloacetate-lyase (forming acetate from the pro-S carboxymethyl group of citrate) | Citrate <-> Acetate + Oxaloacetate | cytosol | 4.1.3.6 | 1226335_._3_._peg_._1932 or 1226335_._3_._peg_._1931 or 1226335_._3_._peg_._1933 | -
rxn02687_c: rxn02687 | NAD + (R)-Mandelate <-> NADH + H+ + Benzoylformate | cytosol | 1.1.1.379, 1.2.1.- | 1226335_._3_._peg_._1006 | -
rxn03509_c: 2-Aryl-2-methylmalonate carboxy-lyase | H+ + 2-Aryl-2-methylmalonate <-> CO2 + 2-Arylpropionate | cytosol | 4.1.1.76 | 1226335_._3_._peg_._1297 or 1226335_._3_._peg_._1298 or 1226335_._3_._peg_._1299 | -
rxn02703_c: ATP:sedoheptulose 1-phosphotransferase | ATP + Volemulose <-> ADP + Sedoheptulose 1-phosphate | cytosol | 2.7.1.3 | 1226335_._3_._peg_._1366 | -
rxn08521_c: reduced-riboflavin:NAD+ oxidoreductase | NADH + 2 H+ + Riboflavin <-> NAD + Reduced riboflavin | cytosol | 1.5.1.30, 1.5.1.41 | 1226335_._3_._peg_._2235 | -
rxn10060_c: NAD kinase (dTTP) | NAD + TTP <-> NADP + H+ + dTDP | cytosol | 2.7.1.23 | 1226335_._3_._peg_._154 | -
rxn12638_c: methionyl aminopeptidase | H2O + gly-pro-L -> Glycine + L-Proline | cytosol | - | (1226335_._3_._peg_._2545 or 1226335_._3_._peg_._929) or 1226335_._3_._peg_._2231 | -
rxn10222_c: isotetradecanoyl-phosphatidate cytidylyltransferase | CTP + 1,2-diisotetradecanoyl-sn-glycerol 3-phosphate <-> PPi + H+ + CDP-1,2-diisotetradecanoylglycerol | cytosol | 2.7.7.41 | 1226335_._3_._peg_._2294 | -
rxn08792_c: lactate oxidation | L-Lactate + Ubiquinone-8 -> Pyruvate + Ubiquinol-8 | cytosol | 1.1.2.3 | 1226335_._3_._peg_._1703 or 1226335_._3_._peg_._1941 or 1226335_._3_._peg_._725 | -
rxn03848_c: Biuret amidohydrolase | H2O + H+ + Biuret <-> CO2 + NH3 + Urea | cytosol | 3.5.1.84 | 1226335_._3_._peg_._477 or 1226335_._3_._peg_._979 | -
rxn05450_c: 14-methyl-trans-pentadec-2-enoyl-ACP:NAD+ oxidoreductase (A-specific) | NADH + H+ + 14-methyl-trans-pentadec-2-enoyl-ACP -> NAD + 14-methyl-pentadecanoyl-ACP | cytosol | 1.3.1.0 | 1226335_._3_._peg_._1746 | -
rxn03406_c: Undecaprenyl-diphospho-N-acetylmuramoyl-(N-acetylglucosamine)- | ATP + NH3 + Undecaprenyl-diphospho-N-acetylmuramoyl-(N-acetylglucosamine)-L-alanyl-D-glutamyl-L-lysyl-D-alanyl-D-alanine -> ADP + Phosphate + H+ + Undecaprenyl-diphospho-N-acetylmuramoyl-(N-acetylglucosamine)-L-alanyl-D-glutaminyl-L-lysyl-D-alanyl-D-alanine | cytosol | 6.3.1.2 | 1226335_._3_._peg_._1718 | -
rxn05448_c: 10-methyl-trans-undec-2-enoyl-ACP:NAD+ oxidoreductase (A-specific) | NADH + H+ + 10-methyl-trans-undec-2-enoyl-ACP -> NAD + 10-methyl-undecanoyl-ACP | cytosol | 1.3.1.0 | 1226335_._3_._peg_._1746 | -
rxn05425_c: 10-methyl-undecanoyl-ACP:malonyl-[acyl-carrier-protein] C-acyltransferase (decarboxylating) | Malonyl-acyl-carrierprotein- + 10-methyl-undecanoyl-ACP -> CO2 + ACP + 12-methyl-3-oxo-tridecanoyl-ACP | cytosol | 2.3.1.0 | 1226335_._3_._peg_._1736 and 1226335_._3_._peg_._1740 | -
rxn05446_c: 6-methyl-trans-hept-2-enoyl-ACP:NAD+ oxidoreductase (A-specific) | NADH + H+ + 6-methyl-trans-hept-2-enoyl-ACP -> NAD + 6-methyl-heptanoyl-ACP | cytosol | 1.3.1.0 | 1226335_._3_._peg_._1746 | -
rxn05417_c: 6-methyl-heptanoyl-ACP:malonyl-[acyl-carrier-protein] C-acyltransferase (decarboxylating) | Malonyl-acyl-carrierprotein- + 6-methyl-heptanoyl-ACP -> CO2 + ACP + 8-methyl-3-oxo-nonanoyl-ACP | cytosol | 2.3.1.0 | 1226335_._3_._peg_._1736 and 1226335_._3_._peg_._1740 | -
rxn09562_c: guanylate kinase (GMP:dATP) | H+ + dATP + GMP <-> GDP + dADP | cytosol | - | 1226335_._3_._peg_._2242 | -
rxn03282_c: rxn03282 | NAD + 5beta-Cholestane-3alpha,7alpha,26-triol <-> NADH + H+ + 3alpha,7alpha-Dihydroxy-5beta-cholestan-26-al | cytosol | 1.1.1.1 | 1226335_._3_._peg_._664 | -
rxn01259_c: Isomaltose 6-alpha-D-glucanohydrolase | H2O + Brachiose -> 2 D-Glucose | cytosol | 3.2.1.10 | 1226335_._3_._peg_._1414 | -
rxn13784_c: RNA transcription | -> RNA transcription | cytosol | - | 1226335_._3_._peg_._1646 and 1226335_._3_._peg_._2265 and 1226335_._3_._peg_._2299 and 1226335_._3_._peg_._402 and 1226335_._3_._peg_._44 and 1226335_._3_._peg_._609 and 1226335_._3_._peg_._610 and 1226335_._3_._peg_._709 and 1226335_._3_._peg_._710 | -
rxn08306_c: CDP-diacylglycerol synthetase (n-C12:0) | CTP + 1,2-didodecanoyl-sn-glycerol 3-phosphate <-> PPi + H+ + CDP-1,2-didodecanoylglycerol | cytosol | 2.7.7.41 | 1226335_._3_._peg_._2294 | -
rxn02379_c: alpha-D-Hexose 1-phosphate 1,6-phosphomutase | alpha-D-Hexose 1-phosphate <-> alpha-D-Hexose 6-phosphate | cytosol | 5.4.2.2 | 1226335_._3_._peg_._1417 | -
rxn12643_c: aminopeptidase | H2O + Ala-Leu -> L-Alanine + L-Leucine | cytosol | 3.4.13.18 | (1226335_._3_._peg_._2545 or 1226335_._3_._peg_._929) or 1226335_._3_._peg_._2231 | -
rxn10294_c: isotetradecanoyl-lipoteichoic acid synthesis (n=24), linked, unsubstituted | 24 CDPglycerol + Diglucosyl-1,2 diisotetradecanoylglycerol <-> 24 CMP + 24 H+ + Isotetradecanoyllipoteichoic acid (n=24), linked, unsubstituted | cytosol | 2.7.8.12 | 1226335_._3_._peg_._251 | -
rxn10321_c: isotetradecanoyl-lipoteichoic acid synthesis (n=24), unlinked, D-alanine substituted | 24 ATP + 24 D-Alanine + Isotetradecanoyllipoteichoic acid (n=24), linked, unsubstituted -> 24 PPi + 24 AMP + 48 H+ + Isotetradecanoyllipoteichoic acid (n=24), linked, D-alanine substituted | cytosol | - | 1226335_._3_._peg_._2380 | -
rxn10303_c: isotetradecanoyl-lipoteichoic acid synthesis (n=24), linked, glucose substituted | 24 UDP-glucose + Isotetradecanoyllipoteichoic acid (n=24), linked, unsubstituted <-> 24 UDP + Isotetradecanoyllipoteichoic acid (n=24), linked, glucose substituted | cytosol | 2.4.1.52 | 1226335_._3_._peg_._942 | -
rxn05872_c: Secondary_alcohol:NAD+ oxidoreductase | NAD + Secondary alcohol <-> NADH + H+ + Ketone | cytosol | 1.1.1.1 | 1226335_._3_._peg_._664 | -
rxn13782_c: Protein biosynthesis | -> Protein biosynthesis | cytosol | - | 1226335_._3_._peg_._1250 and 1226335_._3_._peg_._1251 and 1226335_._3_._peg_._1261 and 1226335_._3_._peg_._1269 and 1226335_._3_._peg_._1323 and 1226335_._3_._peg_._1394 and 1226335_._3_._peg_._1404 and 1226335_._3_._peg_._1408 and 1226335_._3_._peg_._1594 and 1226335_._3_._peg_._1595 and 1226335_._3_._peg_._1647 and 1226335_._3_._peg_._1654 and 1226335_._3_._peg_._1656 and 1226335_._3_._peg_._1700 and 1226335_._3_._peg_._1701 and 1226335_._3_._peg_._1709 and 1226335_._3_._peg_._2164 and 1226335_._3_._peg_._2165 and 1226335_._3_._peg_._2174 and 1226335_._3_._peg_._2218 and 1226335_._3_._peg_._2229 and 1226335_._3_._peg_._2230 and 1226335_._3_._peg_._2245 and 1226335_._3_._peg_._2253 and 1226335_._3_._peg_._2274 and 1226335_._3_._peg_._2277 and 1226335_._3_._peg_._2289 and 1226335_._3_._peg_._2319 and 1226335_._3_._peg_._2342 and 1226335_._3_._peg_._2399 and 1226335_._3_._peg_._241 and 1226335_._3_._peg_._242 and 1226335_._3_._peg_._243 and 1226335_._3_._peg_._2458 and 1226335_._3_._peg_._257 and 1226335_._3_._peg_._258 and 1226335_._3_._peg_._35 and 1226335_._3_._peg_._376 and 1226335_._3_._peg_._377 and 1226335_._3_._peg_._378 and 1226335_._3_._peg_._379 and 1226335_._3_._peg_._380 and 1226335_._3_._peg_._381 and 1226335_._3_._peg_._382 and 1226335_._3_._peg_._383 and 1226335_._3_._peg_._384 and 1226335_._3_._peg_._385 and 1226335_._3_._peg_._386 and 1226335_._3_._peg_._387 and 1226335_._3_._peg_._388 and 1226335_._3_._peg_._389 and 1226335_._3_._peg_._390 and 1226335_._3_._peg_._391 and 1226335_._3_._peg_._392 and 1226335_._3_._peg_._393 and 1226335_._3_._peg_._394 and 1226335_._3_._peg_._395 and 1226335_._3_._peg_._399 and 1226335_._3_._peg_._400 and 1226335_._3_._peg_._401 and 1226335_._3_._peg_._403 and 1226335_._3_._peg_._408 and 1226335_._3_._peg_._409 and 1226335_._3_._peg_._41 and 1226335_._3_._peg_._42 and 1226335_._3_._peg_._454 and 1226335_._3_._peg_._480 and 1226335_._3_._peg_._541 and 1226335_._3_._peg_._585 and 1226335_._3_._peg_._70 and 1226335_._3_._peg_._715 and 1226335_._3_._peg_._719 and 1226335_._3_._peg_._732 and 1226335_._3_._peg_._989 and 1226335_._3_._peg_._990 | -
rxn08310_c: CDP-diacylglycerol synthetase (n-C16:1) | CTP + 1,2-dihexadec-9-enoyl-sn-glycerol 3-phosphate <-> PPi + H+ + CDP-1,2-dihexadec-9-enoylglycerol | cytosol | 2.7.7.41 | 1226335_._3_._peg_._2294 | -
rxn10224_c: anteisopentadecanoyl-phosphatidate cytidylyltransferase | CTP + 1,2-dianteisopentadecanoyl-sn-glycerol 3-phosphate <-> PPi + H+ + CDP-1,2-dianteisopentadecanoylglycerol | cytosol | 2.7.7.41 | 1226335_._3_._peg_._2294 | -
rxn09989_c: Maltodextrin glucosidase (dextrin) | 5 H2O + Dextrin -> 6 D-Glucose | cytosol | - | 1226335_._3_._peg_._1414 | -
rxn02737_c: UDPglucosamine 4-epimerase | UDP-glucosamine <-> UDP-galactosamine | cytosol | 5.1.3.16 | 1226335_._3_._peg_._25 | -
rxn08025_c: Arbutin 6-phosphate glucohydrolase | H2O + Arbutin-6P <-> D-glucose-6-phosphate + Quinol | cytosol | 3.2.1.86 | 1226335_._3_._peg_._1015 or 1226335_._3_._peg_._1600 or 1226335_._3_._peg_._1601 or 1226335_._3_._peg_._216 or 1226335_._3_._peg_._217 | -
rxn00558_c: D-glucose-6-phosphate aldose-ketose-isomerase | D-glucose-6-phosphate <-> D-fructose-6-phosphate | cytosol | 5.3.1.9 | 1226335_._3_._peg_._866 | -
rxn00557_c: ITP:D-fructose-6-phosphate 1-phosphotransferase | ITP + D-fructose-6-phosphate <-> H+ + IDP + D-fructose-1,6-bisphosphate | cytosol | 2.7.1.11 | 1226335_._3_._peg_._1031 or 1226335_._3_._peg_._1032 | -
rxn00556_c: UTP:D-fructose-6-phosphate 1-phosphotransferase | UTP + D-fructose-6-phosphate <-> UDP + H+ + D-fructose-1,6-bisphosphate | cytosol | 2.7.1.11 | 1226335_._3_._peg_._1031 or 1226335_._3_._peg_._1032 | -
rxn04043_c: ADP:D-fructose-6-phosphate 1-phosphotransferase | ADP + D-fructose-6-phosphate <-> AMP + 2 H+ + D-fructose-1,6-bisphosphate | cytosol | 2.7.1.146 | 1226335_._3_._peg_._969 | -
rxn00554_c: CTP:D-fructose-6-phosphate 1-phosphotransferase | CTP + D-fructose-6-phosphate <-> H+ + CDP + D-fructose-1,6-bisphosphate | cytosol | 2.7.1.11 | 1226335_._3_._peg_._1031 or 1226335_._3_._peg_._1032 | -
rxn00559_c: D-mannose-6-phosphate aldose-ketose-isomerase | D-mannose-6-phosphate <-> D-fructose-6-phosphate | cytosol | 5.3.1.8 | 1226335_._3_._peg_._860 | -
rxn00550_c: beta-D-fructose-2,6-bisphosphate 2-phosphohydrolase | H2O + D-Fructose 2,6-bisphosphate <-> Phosphate + 2 H+ + D-fructose-6-phosphate | cytosol | 3.1.3.46 | 1226335_._3_._peg_._1452 or 1226335_._3_._peg_._2595 | -
rxn09992_c: 6-phospho-beta-glucosidase | H2O + Salicin-6P -> D-glucose-6-phosphate + Saligenin | cytosol | - | 1226335_._3_._peg_._1015 or 1226335_._3_._peg_._1600 or 1226335_._3_._peg_._1601 or 1226335_._3_._peg_._216 or 1226335_._3_._peg_._217 | -
rxn01754_c: ATP:erythritol 4-phosphotransferase | ATP + Phycite <-> ADP + D-Erythritol 4-phosphate | cytosol | 2.7.1.27 | 1226335_._3_._peg_._1586 or 1226335_._3_._peg_._1587 or 1226335_._3_._peg_._1588 | -
rxn05460_c: 3-Oxooctodecanoyl-ACP:malonyl-[acyl-carrier-protein] C-acyltransferase (decarboxylating) | hexadecanoyl-acp + Malonyl-acyl-carrierprotein- -> CO2 + ACP + 3-Oxooctodecanoyl-ACP | cytosol | 2.3.1.0 | 1226335_._3_._peg_._1736 and 1226335_._3_._peg_._1740 | -
rxn04132_c: rxn04132 | H2O + 5-Hydroxyisourate -> CO2 + H+ + (R)-Allantoin | cytosol | - | - | -
rxn10296_c: anteisopentadecanoyl-lipoteichoic acid synthesis (n=24), linked, unsubstituted | 24 CDPglycerol + Diglucosyl-1,2 dianteisopentadecanoylglycerol <-> 24 CMP + 24 H+ + Anteisopentadecanoyllipoteichoic acid (n=24), linked, unsubstituted | cytosol | 2.7.8.12 | 1226335_._3_._peg_._251 | -
rxn10305_c: anteisopentadecanoyl-lipoteichoic acid synthesis (n=24), linked, glucose substituted | 24 UDP-glucose + Anteisopentadecanoyllipoteichoic acid (n=24), linked, unsubstituted <-> 24 UDP + Anteisopentadecanoyllipoteichoic acid (n=24), linked, glucose substituted | cytosol | 2.4.1.52 | 1226335_._3_._peg_._942 | -
rxn10323_c: anteisopentadecanoyl-lipoteichoic acid synthesis (n=24), unlinked, D-alanine substituted | 24 ATP + 24 D-Alanine + Anteisopentadecanoyllipoteichoic acid (n=24), linked, unsubstituted -> 24 PPi + 24 AMP + 47 H+ + Anteisopentadecanoyllipoteichoic acid (n=24), linked, D-alanine substituted | cytosol | - | 1226335_._3_._peg_._2380 | -
rxn06197_c: ATP:protein-L-histidine N(pi)-phosphotransferase | ATP + Protein histidine <-> ADP + H+ + Protein N-pros-phosphohistidine | cytosol | 2.7.13.1 | 1226335_._3_._peg_._1413 or 1226335_._3_._peg_._1591 or 1226335_._3_._peg_._551 or 1226335_._3_._peg_._657 | -
rxn03380_c: L-Serine hydro-lyase (adding homocysteine) | L-Serine + Selenohomocysteine <-> H2O + Selenocystathionine | cytosol | 4.2.1.22 | 1226335_._3_._peg_._182 | -
rxn08312_c: CDP-diacylglycerol synthetase (n-C18:1) | CTP + 1,2-dioctadec-11-enoyl-sn-glycerol 3-phosphate <-> PPi + H+ + CDP-1,2-dioctadec-11-enoylglycerol | cytosol | 2.7.7.41 | 1226335_._3_._peg_._2294 | -
rxn06750_c: rxn06750 | CMP-N-acetylneuraminate + GM2 <-> CMP + H+ + GD2 | cytosol | 2.4.99.8 | 1226335_._3_._peg_._2238 | -
rxn08309_c: CDP-diacylglycerol synthetase (n-C16:0) | CTP + 1,2-dihexadecanoyl-sn-glycerol 3-phosphate <-> PPi + H+ + CDP-1,2-dihexadecanoylglycerol | cytosol | 2.7.7.41 | 1226335_._3_._peg_._2294 | -
rxn05445_c: 4-methyl-trans-pent-2-enoyl-ACP:NAD+ oxidoreductase (A-specific) | NADH + H+ + 4-methyl-trans-pent-2-enoyl-ACP -> NAD + 4-methyl-pentanoyl-ACP | cytosol | 1.3.1.0 | 1226335_._3_._peg_._1746 | -
rxn05413_c: 4-methyl-pentanoyl-ACP:malonyl-[acyl-carrier-protein] C-acyltransferase (decarboxylating) | Malonyl-acyl-carrierprotein- + 4-methyl-pentanoyl-ACP -> CO2 + ACP + 6-methyl-3-oxo-heptanoyl-ACP | cytosol | 2.3.1.0 | 1226335_._3_._peg_._1736 and 1226335_._3_._peg_._1740 | -
rxn05449_c: 12-methyl-trans-tridec-2-enoyl-ACP:NAD+ oxidoreductase (A-specific) | NADH + H+ + 12-methyl-trans-tridec-2-enoyl-ACP -> NAD + 12-methyl-tridecanoyl-ACP | cytosol | 1.3.1.0 | 1226335_._3_._peg_._1746 | -
rxn05429_c: 12-methyl-tridecanoyl-ACP:malonyl-[acyl-carrier-protein] C-acyltransferase (decarboxylating) | Malonyl-acyl-carrierprotein- + 12-methyl-tridecanoyl-ACP -> CO2 + ACP + 14-methyl-3-oxo-pentadecanoyl-ACP | cytosol | 2.3.1.0 | 1226335_._3_._peg_._1736 and 1226335_._3_._peg_._1740 | -
rxn06870_c: [Protein]-L-serine epimerase | Protein serine <-> [Protein]-D-serine | cytosol | 5.1.1.16 | 1226335_._3_._peg_._1331 | -
rxn00773_c: ADP:D-ribose-5-phosphate adenylyltransferase | ADP + ribose-5-phosphate <-> Phosphate + ADPribose | cytosol | 2.7.7.35 | 1226335_._3_._peg_._889 | -
rxn10295_c: isopentadecanoyl-lipoteichoic acid synthesis (n=24), linked, unsubstituted | 24 CDPglycerol + Diglucosyl-1,2 diisopentadecanoylglycerol <-> 24 CMP + 24 H+ + Isopentadecanoyllipoteichoic acid (n=24), linked, unsubstituted | cytosol | 2.7.8.12 | 1226335_._3_._peg_._251 | -
rxn10304_c: isopentadecanoyl-lipoteichoic acid synthesis (n=24), linked, glucose substituted | 24 UDP-glucose + Isopentadecanoyllipoteichoic acid (n=24), linked, unsubstituted <-> 24 UDP + Isopentadecanoyllipoteichoic acid (n=24), linked, glucose substituted | cytosol | 2.4.1.52 | 1226335_._3_._peg_._942 | -
rxn10322_c: isopentadecanoyl-lipoteichoic acid synthesis (n=24), unlinked, D-alanine substituted | 24 ATP + 24 D-Alanine + Isopentadecanoyllipoteichoic acid (n=24), linked, unsubstituted -> 24 PPi + 24 AMP + 48 H+ + Isopentadecanoyllipoteichoic acid (n=24), linked, D-alanine substituted | cytosol | - | 1226335_._3_._peg_._2380 | -
rxn06728_c: CMP-N-acetylneuraminate:alpha-N-acetylneuraminyl-2,3-beta-D-galactoside alpha-2,8-N-acetylneuraminyltransferase | CMP-N-acetylneuraminate + alpha-N-Acetylneuraminyl-2,3-beta-D-galactosyl-R <-> CMP + H+ + alpha-N-Acetylneuraminyl-2,8-alpha-N-acetylneuraminyl-2,3-beta-D- galactosyl-R | cytosol | 2.4.99.8 | 1226335_._3_._peg_._2238 | -
rxn02391_c: Lysolecithin 2,3-acylmutase | 3-Lysolecithin <-> 2-Lysolecithin | cytosol | 5.4.1.1 | 1226335_._3_._peg_._1609 | -
rxn10223_c: isopentadecanoyl-phosphatidate cytidylyltransferase | CTP + 1,2-diisopentadecanoyl-sn-glycerol 3-phosphate <-> PPi + H+ + CDP-1,2-diisopentadecanoylglycerol | cytosol | 2.7.7.41 | 1226335_._3_._peg_._2294 | -
rxn01241_c: Dihydrolipoamide:NAD+ oxidoreductase | NAD + Dihydrolipoamide <-> NADH + H+ + Lipoamide | cytosol | 1.8.1.4 | 1226335_._3_._peg_._849 | -
rxn00608_c: 6-phospho-beta-D-glucosyl-(1->4)-D-glucose 6-phosphoglucohydrolase | H2O + cellobiose 6-phoshate -> D-Glucose + D-glucose-6-phosphate | cytosol | 3.2.1.86 | (1226335_._3_._peg_._1015 or 1226335_._3_._peg_._1600 or 1226335_._3_._peg_._1601 or 1226335_._3_._peg_._216 or 1226335_._3_._peg_._217) or (1226335_._3_._peg_._1015 or 1226335_._3_._peg_._1600 or 1226335_._3_._peg_._1601 or 1226335_._3_._peg_._216 or 1226335_._3_._peg_._217) | -
rxn05447_c: 8-methyl-trans-non-2-enoyl-ACP:NAD+ oxidoreductase (A-specific) | NADH + H+ + 8-methyl-trans-non-2-enoyl-ACP -> NAD + 8-methyl-nonanoyl-ACP | cytosol | 1.3.1.0 | 1226335_._3_._peg_._1746 | -
rxn05421_c: 8-methyl-nonanoyl-ACP:malonyl-[acyl-carrier-protein] C-acyltransferase (decarboxylating) | Malonyl-acyl-carrierprotein- + 8-methyl-nonanoyl-ACP -> CO2 + ACP + 10-methyl-3-oxo-undecanoyl-ACP | cytosol | 2.3.1.0 | 1226335_._3_._peg_._1736 and 1226335_._3_._peg_._1740 | -
rxn10290_c: myristoyl-lipoteichoic acid synthesis (n=24), linked, unsubstituted | 24 CDPglycerol + Diglucosyl-1,2 dimyristoylglycerol <-> 24 CMP + 24 H+ + Myristoyllipoteichoic acid (n=24), linked, unsubstituted | cytosol | 2.7.8.12 | 1226335_._3_._peg_._251 | -
rxn10317_c: myristoyl-lipoteichoic acid synthesis (n=24), unlinked, D-alanine substituted | 24 ATP + 24 D-Alanine + Myristoyllipoteichoic acid (n=24), linked, unsubstituted -> 24 PPi + 24 AMP + 50 H+ + Myristoyllipoteichoic acid (n=24), linked, D-alanine substituted | cytosol | - | 1226335_._3_._peg_._2380 | -
rxn10299_c: myristoyl-lipoteichoic acid synthesis (n=24), linked, glucose substituted | 24 UDP-glucose + Myristoyllipoteichoic acid (n=24), linked, unsubstituted <-> 24 UDP + Myristoyllipoteichoic acid (n=24), linked, glucose substituted | cytosol | 2.4.1.52 | 1226335_._3_._peg_._942 | -
rxn03409_c: Undecaprenyl-diphospho-N-acetylmuramoyl-(N-acetylglucosamine)- | ATP + NH3 + Undecaprenyl-diphospho-N-acetylmuramoyl--N-acetylglucosamine-L-ala-D-glu-meso-2-6-diaminopimeloyl-D-ala-D-ala -> ADP + Phosphate + H+ + Undecaprenyl-diphospho-N-acetylmuramoyl-(N-acetylglucosamine)-L-alanyl-D-glutaminyl-meso-2,6-diaminopimeloyl-D-alanyl-D-alanine | cytosol | 6.3.1.2 | 1226335_._3_._peg_._1718 | -
rxn10192_c: CDP-glycerol:poly(glycerophosphate) glycerophosphotransferase | 45 CDPglycerol + N-Acetyl-beta-D-mannosaminyl-1,4-N-acetyl-D- glucosaminyldiphosphoundecaprenol <-> 45 CMP + 45 H+ + Prenol-45n teichoic acid | cytosol | 2.7.8.12 | 1226335_._3_._peg_._251 and 1226335_._3_._peg_._251 | -
rxn10193_c: Poly(glycerol-phosphate) alpha-glucosyltransferase | 45 UDP-glucose + Prenol-45n teichoic acid <-> 45 UDP + Prenol-45n teichoic acid-glucose substituted | cytosol | 2.4.1.52 | 1226335_._3_._peg_._942 | -
rxn10191_c: D-alanine-poly(phosphoribitol) ligase | 45 ATP + 45 D-Alanine + Prenol-45n teichoic acid -> 45 PPi + 45 AMP + 90 H+ + Prenol-45n teichoic acid-alanine substituted | cytosol | 6.1.1.13 | 1226335_._3_._peg_._2380 and 1226335_._3_._peg_._2382 and 1226335_._3_._peg_._2383 | -
rxn10052_c: adenylate kinase (Inorganic triphosphate) | AMP + Triphosphate <-> ADP + PPi | cytosol | - | 1226335_._3_._peg_._397 | -
rxn04133_c: rxn04133 | H2O + 5-Hydroxyisourate -> CO2 + H+ + Allantoin | cytosol | - | - | -
rxn10289_c: palmitoyl-lipoteichoic acid synthesis (n=24), linked, unsubstituted | 24 CDPglycerol + Diglucosyl-1,2 dipalmitoylglycerol <-> 24 CMP + 24 H+ + Palmitoyllipoteichoic acid (n=24), linked, unsubstituted | cytosol | 2.7.8.12 | 1226335_._3_._peg_._251 | -
rxn10298_c: palmitoyl-lipoteichoic acid synthesis (n=24), linked, glucose substituted | 24 UDP-glucose + Palmitoyllipoteichoic acid (n=24), linked, unsubstituted <-> 24 UDP + Palmitoyllipoteichoic acid (n=24), linked, glucose substituted | cytosol | 2.4.1.52 | 1226335_._3_._peg_._942 | -
rxn10316_c: palmitoyl-lipoteichoic acid synthesis (n=24), unlinked, D-alanine substituted | 24 ATP + 24 D-Alanine + Palmitoyllipoteichoic acid (n=24), linked, unsubstituted -> 24 PPi + 24 AMP + 48 H+ + Palmitoyllipoteichoic acid (n=24), linked, D-alanine substituted | cytosol | - | 1226335_._3_._peg_._2380 | -
rxn09296_c: hydrogen peroxide reductase (thioredoxin) | H2O2 + trdrd -> 2 H2O + trdox | cytosol | 1.11.1.- | Thioredoxin | -
rxn05464_c: trans-Octodec-2-enoyl-ACP:NAD+ oxidoreductase (A-specific) | NADH + H+ + trans-Octodec-2-enoyl-ACP -> NAD + Octodecanoyl-ACP | cytosol | 1.3.1.0 | 1226335_._3_._peg_._1746 | -
rxn08307_c: CDP-diacylglycerol synthetase (n-C14:0) | CTP + 1,2-ditetradecanoyl-sn-glycerol 3-phosphate <-> PPi + H+ + CDP-1,2-ditetradecanoylglycerol | cytosol | 2.7.7.41 | 1226335_._3_._peg_._2294 | -
rxn00905_c: 2-dehydropantoate formaldehyde-lyase (3-methyl-2-oxobutanoate-forming) | 2-Dehydropantoate <-> Formaldehyde + 3-Methyl-2-oxobutanoate | cytosol | 2.1.2.11, 4.1.2.12 | 1226335_._3_._peg_._2189 | -
rxn03618_c: formaldehyde:NAD+ oxidoreductase (mycothiol-formylating) | NAD + Formaldehyde + Mycothiol <-> NADH + H+ + S-Formylmycothiol | cytosol | 1.2.1.-, 1.2.1.66 | 1226335_._3_._peg_._1006 | -
rxn10482_c: cob(II)yrinic acid a,c-diamide reductase | NAD + H+ + 2 Cob(I)yrinate diamide -> NADH + 2 Cob(II)yrinate diamide | cytosol | - | - | -
rxn00137_c: Adenosine 3',5'-bisphosphate 3'-phosphohydrolase | H2O + Adenosine 3-5-bisphosphate -> Phosphate + AMP | cytosol | 3.1.3.7 | - | -
rxn12224_c: 2-octaprenyl-6-methoxyphenol hydroxylase | O2 + 2-Octaprenyl-6-methoxyphenol -> H2O + 2-Octaprenyl-6-methoxy-1,4-benzoquinone | cytosol | - | - | -
rxn03891_c: trans-hexaprenyltranstransferase | Isopentenyldiphosphate + all-trans-Hexaprenyl diphosphate -> PPi + H+ + all-trans-Heptaprenyl diphosphate | cytosol | 2.5.1.-, 2.5.1.30 | - | -
rxn12008_c: rxn12008 | Isopentenyldiphosphate + all-trans-Heptaprenyl diphosphate -> PPi + H+ + Farnesylfarnesylgeraniol | cytosol | 2.5.1.- | - | -
rxn08843_c: Lysophospholipase L2 (2-acylglycerophosphoethanolamine, n-C18:0) | H+ + Glycerophosphoethanolamine + ocdca -> H2O + 2-Acyl-sn-glycero-3-phosphoethanolamine (n-C18:0) | cytosol | 3.1.1.5 | - | -
rxn09135_c: Phospholipase A1 (phosphatidylethanolamine, n-C18:0) (periplasm) | H+ + ocdca + 2-Acyl-sn-glycero-3-phosphoethanolamine (n-C18:0) -> H2O + phosphatidylethanolamine dioctadecanoyl | cytosol | 3.1.1.32 | - | -
rxn10197_c: TECA4S | H2O + 30 UDP-glucose + 30 UDP-N-acetyl-D-galactosamine -> 30 UDP + 30 H+ + 30 UMP + tcam | cytosol | - | - | -
rxn12225_c: 2-octaprenylphenol hydroxylase | O2 + 2 2-Octaprenylphenol -> 2 2-Octaprenyl-6-hydroxyphenol | cytosol | - | - | -
rxn08850_c: Lysophospholipase L2 (2-acylglycerophosphoglycerol, n-C18:0) | H+ + ocdca + Glycerophosphoglycerol -> H2O + 2-Acyl-sn-glycero-3-phosphoglycerol octadecanoyl | cytosol | 3.1.1.5 | - | -
rxn09142_c: Phospholipase A1 (phosphatidylglycerol, n-C18:0) (periplasm) | H+ + ocdca + 2-Acyl-sn-glycero-3-phosphoglycerol octadecanoyl -> H2O + Phosphatidylglycerol dioctadecanoyl | cytosol | 3.1.1.32 | - | -
rxn10336_c: stearoyl-cardiolipin synthase | 2 Phosphatidylglycerol dioctadecanoyl -> Glycerol + Stearoylcardiolipin (B. subtilis) | cytosol | - | - | -
rxn11944_c: Methyltransferase | S-Adenosyl-L-methionine + Tetrahydropteroyltri-L-glutamate -> S-Adenosyl-homocysteine + H+ + 5-Methyltetrahydropteroyltri-L-glutamate | cytosol | 2.1.1.- | 1226335_._3_._peg_._1688 | -
rxn04051_c: precorrin-6Y C5,15-methyltransferase (decarboxylating) | CO2 + 2 S-Adenosyl-homocysteine + H+ + Cobalt-precorrin 8 -> 2 S-Adenosyl-L-methionine + Cobalt-precorrin 6B | cytosol | 2.1.1.132 | - | -
rxn10094_c: S-adenosylmethione:2-demethylmenaquinone methyltransferase | S-Adenosyl-L-methionine + 2-Demethylmenaquinone 8 -> S-Adenosyl-homocysteine + H+ + Menaquinone 8 | cytosol | - | - | -
rxn13661_c: S-adenosylmethione:2-demthylmenaquinone methyltransferase (menaquinone 7) | S-Adenosyl-homocysteine + H+ + Menaquinone 7 -> S-Adenosyl-L-methionine + 2dmmq7 | cytosol | - | - | -
rxn05267_c: 1,4-dihydroxy-2-naphthoate octaprenyltransferase | NADH + CO2 + PPi + H+ + 2dmmq7 -> NAD + 1-4-Dihydroxy-2-naphthoate + all-trans-Heptaprenyl diphosphate | cytosol | - | - | -
rxn04046_c: Cobalt-precorrin-2 C(20)-methyltransferase | S-Adenosyl-homocysteine + Cobalt-precorrin 3 -> S-Adenosyl-L-methionine + 2 H+ + Cobalt-precorrin 2 | cytosol | 2.1.1.151 | - | -
rxn04049_c: precorrin-5 C1-methyltransferase | S-Adenosyl-homocysteine + H+ + Acetaldehyde + Cobalt-precorrin 6 -> H2O + S-Adenosyl-L-methionine + Cobalt-precorrin 5 | cytosol | 2.1.1.- | - | -
rxn08793_c: L-Lactate dehydrogenase (menaquinone) | L-Lactate + Menaquinone 8 -> Pyruvate + Menaquinol 8 | cytosol | 1.1.2.3 | 1226335_._3_._peg_._1703 or 1226335_._3_._peg_._1941 or 1226335_._3_._peg_._725 | -
rxn06672_c: biotin-carboxyl-carrier-protein:carbon-dioxide ligase (ADP-forming) | ATP + H2CO3 + Holo-[carboxylase] <-> ADP + Phosphate + H+ + Carboxybiotin-carboxyl-carrier protein | cytosol | 6.3.4.14 | 1226335_._3_._peg_._1741 and 1226335_._3_._peg_._1743 | -
rxn06673_c: Acetyl-CoA:carbon-dioxide ligase (ADP-forming) | Acetyl-CoA + Carboxybiotin-carboxyl-carrier protein -> Malonyl-CoA + Holo-[carboxylase] | cytosol | 6.4.1.2 | 1226335_._3_._peg_._1744 and 1226335_._3_._peg_._1745 | -
rxn08615_c: glycogen synthase (ADPGlc) | ADPglucose + glycogen(n-1) <-> ADP + Glycogen | cytosol | 2.4.1.21 | 1226335_._3_._peg_._1910 | -
rxn05740_c: 1,4-alpha-glucan-branching enzyme | Phosphate + Glycogen <-> Glucose-1-phosphate + glycogen(n-1) | cytosol | - | 1226335_._3_._peg_._1909 | -